A KEGG organism pathway
Organism: Corynebacterium pseudotuberculosis 267 (Prokaryotes > Bacteria > Actinomycetota > Corynebacterium) (part 5 of 5)
Projected from a reference pathway through KEGG orthologs, so not all of it need apply to this organism.

[Further reactions]
- Inositol 1-phosphate <=> myo-Inositol. Inositol 1-phosphate + H2O <=> myo-Inositol + Orthophosphate (R01185, EC 3.1.3.25). Catalysed by myo-inositol-1(or 4)-monophosphatase: suhB, impA.
- 1-Phosphatidyl-D-myo-inositol <=> Phosphatidyl-myo-inositol monomannoside. GDP-D-mannose + 1-Phosphatidyl-D-myo-inositol <=> GDP + Phosphatidyl-myo-inositol monomannoside (R12038, EC 2.4.1.345). Catalysed by phosphatidyl-myo-inositol alpha-mannosyltransferase: pimA (Cp267_1237).
- Triacylated phosphatidyl-myo-inositol monomannoside <=> Triacylated phosphatidyl-myo-inositol dimannoside. GDP-D-mannose + Triacylated phosphatidyl-myo-inositol monomannoside <=> GDP + Triacylated phosphatidyl-myo-inositol dimannoside (R12041, EC 2.4.1.346). Catalysed by phosphatidyl-myo-inositol dimannoside synthase: pimB (Cp267_1475).
- Phosphatidyl-myo-inositol monomannoside <=> Phosphatidyl-myo-inositol dimannoside. GDP-D-mannose + Phosphatidyl-myo-inositol monomannoside <=> GDP + Phosphatidyl-myo-inositol dimannoside (R12040, EC 2.4.1.346). Catalysed by phosphatidyl-myo-inositol dimannoside synthase: pimB.
- 2-Polyprenyl-6-methoxy-1,4-benzoquinone <=> 2-Polyprenyl-3-methyl-6-methoxy-1,4-benzoquinone. 2-Polyprenyl-6-methoxy-1,4-benzoquinone + S-Adenosyl-L-methionine <=> 2-Polyprenyl-3-methyl-6-methoxy-1,4-benzoquinone + S-Adenosyl-L-homocysteine (R08774). Catalysed by demethylmenaquinone methyltransferase / 2-methoxy-6-polyprenyl-1,4-benzoquinol methylase: ubiE.
- Links Ubiquinol and Ubiquinone. 2 Ubiquinol + Oxygen + 4 H+ <=> 2 Ubiquinone + 2 H2O + 4 H+ (R11325, EC 7.1.1.7). Catalysed by cytochrome bd ubiquinol oxidase subunit I: cydA (Cp267_1772); cytochrome bd ubiquinol oxidase subunit II: cydB (Cp267_1773).
- meso-2,6-Diaminoheptanedioate <=> UDP-N-acetylmuramoyl-L-alanyl-gamma-D-glutamyl-meso-2,6-diaminopimelate. ATP + UDP-N-acetylmuramoyl-L-alanyl-D-glutamate + meso-2,6-Diaminoheptanedioate <=> ADP + Orthophosphate + UDP-N-acetylmuramoyl-L-alanyl-gamma-D-glutamyl-meso-2,6-diaminopimelate (R02788, EC 6.3.2.13). Catalysed by UDP-N-acetylmuramoyl-L-alanyl-D-glutamate--2,6-diaminopimelate ligase: murE (Cp267_1456).
- UDP-N-acetylmuramoyl-L-alanyl-gamma-D-glutamyl-meso-2,6-diaminopimelate <=> UDP-N-acetylmuramoyl-L-alanyl-D-glutamyl-6-carboxy-L-lysyl-D-alanyl-D-alanine. ATP + UDP-N-acetylmuramoyl-L-alanyl-gamma-D-glutamyl-meso-2,6-diaminopimelate + D-Alanyl-D-alanine <=> ADP + Orthophosphate + UDP-N-acetylmuramoyl-L-alanyl-D-glutamyl-6-carboxy-L-lysyl-D-alanyl-D-alanine (R04617, EC 6.3.2.10). Catalysed by UDP-N-acetylmuramoyl-tripeptide--D-alanyl-D-alanine ligase: murF (Cp267_1455).
- UDP-N-acetylmuramoyl-L-alanyl-D-glutamyl-6-carboxy-L-lysyl-D-alanyl-D-alanine <=> Undecaprenyl-diphospho-N-acetylmuramoyl-L-alanyl-D-glutamyl-meso-2,6-diaminopimeloyl-D-alanyl-D-alanine. UDP-N-acetylmuramoyl-L-alanyl-D-glutamyl-6-carboxy-L-lysyl-D-alanyl-D-alanine + di-trans,poly-cis-Undecaprenyl phosphate <=> UMP + Undecaprenyl-diphospho-N-acetylmuramoyl-L-alanyl-D-glutamyl-meso-2,6-diaminopimeloyl-D-alanyl-D-alanine (R05630, EC 2.7.8.13). Catalysed by phospho-N-acetylmuramoyl-pentapeptide-transferase: mraY (Cp267_1454).
- Undecaprenyl-diphospho-N-acetylmuramoyl-L-alanyl-D-glutamyl-meso-2,6-diaminopimeloyl-D-alanyl-D-alanine <=> Undecaprenyl-diphospho-N-acetylmuramoyl-(N-acetylglucosamine)-L-alanyl-D-glutamyl-meso-2,6-diaminopimeloyl-D-alanyl-D-alanine. Undecaprenyl-diphospho-N-acetylmuramoyl-L-alanyl-D-glutamyl-meso-2,6-diaminopimeloyl-D-alanyl-D-alanine + UDP-N-acetyl-alpha-D-glucosamine <=> Undecaprenyl-diphospho-N-acetylmuramoyl-(N-acetylglucosamine)-L-alanyl-D-glutamyl-meso-2,6-diaminopimeloyl-D-alanyl-D-alanine + UDP (R05032, EC 2.4.1.227). Catalysed by UDP-N-acetylglucosamine--N-acetylmuramyl-(pentapeptide) pyrophosphoryl-undecaprenol N-acetylglucosamine transferase: murG (Cp267_1451).
- Sucrose <=> D-Glucose + D-Fructose. Sucrose + H2O <=> D-Fructose + D-Glucose (R00801, EC 3.2.1.20, 3.2.1.26). Catalysed by alpha-glucosidase: malL (Cp267_0053); beta-fructofuranosidase: scrB (Cp267_0820).
- UDP-glucose <=> alpha,alpha'-Trehalose 6-phosphate. UDP-glucose + alpha-D-Glucose 6-phosphate <=> UDP + alpha,alpha'-Trehalose 6-phosphate (R02737, EC 2.4.1.15). Catalysed by trehalose 6-phosphate synthase: otsA (Cp267_1822).
- alpha,alpha'-Trehalose 6-phosphate <=> alpha,alpha-Trehalose. alpha,alpha'-Trehalose 6-phosphate + H2O <=> alpha,alpha-Trehalose + Orthophosphate (R02778, EC 3.1.3.12). Catalysed by trehalose 6-phosphate phosphatase: otsB (Cp267_1824).
- 3-Hydroxyanthranilate <=> Cinnavalininate. 2 3-Hydroxyanthranilate + 4 Oxygen <=> Cinnavalininate + 2 Superoxide + 2 Hydrogen peroxide + 2 H+ (R02670, EC 1.11.1.6). Catalysed by catalase: katA (Cp267_0184).
- Nicotinate D-ribonucleotide <=> Nicotinate. Nicotinate D-ribonucleotide + Diphosphate + ADP + Orthophosphate <=> Nicotinate + 5-Phospho-alpha-D-ribose 1-diphosphate + ATP + H2O + H+ (R01724, EC 6.3.4.21). Catalysed by nicotinate phosphoribosyltransferase: pncB (Cp267_1728).
- Nicotinate <=> Nicotinamide. Nicotinamide + H2O <=> Nicotinate + Ammonia (R01268, EC 3.5.1.19). Catalysed by nicotinamidase/pyrazinamidase: yddQ (Cp267_1705).
- Nicotinate D-ribonucleotide <=> Deamino-NAD+. Deamino-NAD+ + H2O <=> AMP + Nicotinate D-ribonucleotide (R03004, EC 3.6.1.22). Catalysed by NAD+ diphosphatase: nudC (Cp267_0566).
- Nicotinate D-ribonucleotide <=> Nicotinate D-ribonucleoside. Nicotinate D-ribonucleotide + H2O <=> Nicotinate D-ribonucleoside + Orthophosphate (R03346, EC 3.1.3.5). Catalysed by 5'-nucleotidase: Cp267_1565.
- Nicotinate D-ribonucleoside <=> Nicotinate. Nicotinate D-ribonucleoside + Orthophosphate <=> Nicotinate + alpha-D-Ribose 1-phosphate + H+ (R02295, EC 2.4.2.1). Catalysed by purine-nucleoside phosphorylase: deoD.
- NAD+ <=> NADP+. ATP + NAD+ <=> ADP + NADP+ (R00104, EC 2.7.1.23). Catalysed by NAD+ kinase: ppnK (Cp267_1005).
- dGDP <=> dGTP. dGTP + Pyruvate <=> dGDP + Phosphoenolpyruvate (R01858, EC 2.7.1.40). Catalysed by pyruvate kinase: pyk.
- dGDP <=> dGMP. ATP + dGMP <=> ADP + dGDP (R02090, EC 2.7.4.8). Catalysed by guanylate kinase: gmk.
- dCDP <=> dCMP. ATP + dCMP <=> ADP + dCDP (R01665, EC 2.7.4.25). Catalysed by CMP/dCMP kinase: cmk.
- L-Alanine <=> Pyruvate. L-Alanine + NAD+ + H2O <=> Pyruvate + Ammonia + NADH + H+ (R00396, EC 1.4.1.1). Catalysed by alanine dehydrogenase: ald (Cp267_1396).
- L-Alanine <=> D-Alanine (R00401, EC 5.1.1.1). Catalysed by alanine racemase: alr (Cp267_0427).
- Indole <=> L-Tryptophan. L-Serine + Indole <=> L-Tryptophan + H2O (R00674, EC 4.2.1.20). Catalysed by tryptophan synthase alpha chain: trpA; tryptophan synthase beta chain: trpB.
- Pyridoxamine phosphate <=> Pyridoxamine. ATP + Pyridoxamine <=> ADP + Pyridoxamine phosphate (R02493, EC 2.7.1.35). Catalysed by pyridoxine kinase: pdxY.
- D-Gluconic acid <=> 6-Phospho-D-gluconate. ATP + D-Gluconic acid <=> ADP + 6-Phospho-D-gluconate (R01737, EC 2.7.1.12). Catalysed by gluconokinase: idnK (Cp267_0147).
- O-Phospho-L-serine <=> L-Cysteine. O-Phospho-L-serine + Hydrogen sulfide <=> L-Cysteine + Orthophosphate (R07274, EC 2.5.1.47). Catalysed by cysteine synthase: cysK.
- Thymine <=> Thymidine. Thymidine + Orthophosphate <=> Thymine + 2-Deoxy-D-ribose 1-phosphate (R01570, EC 2.4.2.4). Catalysed by thymidine phosphorylase: deoA (Cp267_2065).
- dTTP <=> dTMP. dTTP + H2O <=> dTMP + Diphosphate (R11323, EC 3.6.1.-). Catalysed by nucleoside triphosphate pyrophosphatase: maf.
- Thymidine <=> dTMP. dTMP + H2O <=> Thymidine + Orthophosphate (R01569, EC 3.1.3.5). Catalysed by 5'-nucleotidase: Cp267_1565.
- 7,8-Diaminononanoate <=> 8-Amino-7-(carboxyamino)nonanoate. 7,8-Diaminononanoate + CO2 <=> 8-Amino-7-(carboxyamino)nonanoate (R12933, EC 6.3.3.3). Catalysed by dethiobiotin synthetase: bioD, bioD1.
- Biotin <=> Biotinyl-5'-AMP. ATP + Biotin <=> Diphosphate + Biotinyl-5'-AMP (R01074, EC 6.3.4.15). Catalysed by BirA family transcriptional regulator, biotin operon repressor / biotin---[acetyl-CoA-carboxylase] ligase: birA (Cp267_0510).
- Biotinyl-5'-AMP <=> Holo-[carboxylase]. Biotinyl-5'-AMP + Apo-[carboxylase] <=> AMP + Holo-[carboxylase] (R05145, EC 6.3.4.15). Catalysed by BirA family transcriptional regulator, biotin operon repressor / biotin---[acetyl-CoA-carboxylase] ligase: birA.
- Urea <=> HCO3-. Urea + 2 H2O <=> HCO3- + 2 Ammonia (R13420, EC 3.5.1.5). Catalysed by urease subunit alpha: ureC (Cp267_1993); urease subunit beta: ureB (Cp267_1994); urease subunit gamma: ureA (Cp267_1995).
- HCO3- <=> CO2. HCO3- + H+ <=> CO2 + H2O (R10092, EC 4.2.1.1). Catalysed by carbonic anhydrase: cynT (Cp267_0609), bca (Cp267_1837).
- ADP-glucose <=> alpha-Maltose 1-phosphate. ADP-glucose + D-Glucose 1-phosphate <=> ADP + alpha-Maltose 1-phosphate (R11530, EC 2.4.1.342). Catalysed by alpha-maltose-1-phosphate synthase: glgA (Cp267_0822).
- alpha-Maltose 1-phosphate <=> Amylose. alpha-Maltose 1-phosphate + Amylose(n) <=> Orthophosphate + Amylose(n+2) (R09994, EC 2.4.99.16). Catalysed by starch synthase (maltosyl-transferring): glgE (Cp267_0893).
- Maltose <=> D-Glucose. Maltose + H2O <=> 2 D-Glucose (R00028, EC 3.2.1.20). Catalysed by alpha-glucosidase: malL.
- Maltose <=> D-Glucose. Amylose + n D-Glucose <=> n Maltose (R05196, EC 2.4.1.25). Catalysed by 4-alpha-glucanotransferase: malQ.
- Tetrahydrobiopterin <=> 7,8-Dihydrobiopterin. Tetrahydrobiopterin + NADP+ <=> 7,8-Dihydrobiopterin + NADPH + H+ (R11765, EC 1.5.1.3). Catalysed by dihydrofolate reductase: folA.
- Galactosylceramide <=> GM4. Galactosylceramide + N-Acetylneuraminate <=> GM4 + H2O (R04018, EC 3.2.1.18). Catalysed by sialidase-1: nanH (Cp267_0402).
- Reduced FMN <=> FMN. Reduced FMN + NADP+ <=> FMN + NADPH + H+ (R05706, EC 1.5.1.38). Catalysed by FMN reductase: Cp267_1209, azoR.
- Propanoate <=> Propanoyl phosphate. ATP + Propanoate <=> ADP + Propanoyl phosphate (R01353, EC 2.7.2.1). Catalysed by acetate kinase: ackA.
- D-Tagatose 6-phosphate <=> D-Tagatose 1,6-bisphosphate. D-Tagatose 6-phosphate + ATP <=> D-Tagatose 1,6-bisphosphate + ADP (R03236, EC 2.7.1.11). Catalysed by ATP-dependent phosphofructokinase / diphosphate-dependent phosphofructokinase: pfkA.
- myo-Inositol 4-phosphate <=> myo-Inositol. myo-Inositol 4-phosphate + H2O <=> myo-Inositol + Orthophosphate (R01186, EC 3.1.3.25). Catalysed by myo-inositol-1(or 4)-monophosphatase: suhB, impA.
- Glycerone <=> Glycerone phosphate. Phosphoenolpyruvate + Glycerone <=> Pyruvate + Glycerone phosphate (R01012, EC 2.7.1.121). Catalysed by phosphoenolpyruvate---glycerone phosphotransferase subunit DhaK: dhaK (Cp267_1110); phosphoenolpyruvate---glycerone phosphotransferase subunit DhaL: dhaL (Cp267_1109); phosphoenolpyruvate---glycerone phosphotransferase subunit DhaM: levD (Cp267_1108).
- 3,4-Dihydroxymandelaldehyde <=> 3,4-Dihydroxyphenylethyleneglycol. 3,4-Dihydroxyphenylethyleneglycol + NAD+ <=> 3,4-Dihydroxymandelaldehyde + NADH + H+ (R04880, EC 1.1.1.1). Catalysed by alcohol dehydrogenase, propanol-preferring: adhA.
- 3'-Phosphoadenylyl sulfate <=> Adenylyl sulfate. 3'-Phosphoadenylyl sulfate + H2O <=> Adenylyl sulfate + Orthophosphate (R00508, EC 3.1.3.7). Catalysed by 3'(2'), 5'-bisphosphate nucleotidase: cysQ (Cp267_0662); bifunctional oligoribonuclease and PAP phosphatase NrnA: Cp267_1332.
- UDP-L-arabinose <=> UDP-L-arabinofuranose (R09009, EC 5.4.99.9). Catalysed by UDP-galactopyranose mutase: glf.
- Raffinose <=> Melibiose. Raffinose + H2O <=> Melibiose + D-Fructose (R02410, EC 3.2.1.26). Catalysed by beta-fructofuranosidase: scrB.
- Stachyose <=> D-Gal alpha 1->6D-Gal alpha 1->6D-Glucose. Stachyose + H2O <=> D-Gal alpha 1->6D-Gal alpha 1->6D-Glucose + D-Fructose (R03635, EC 3.2.1.26). Catalysed by beta-fructofuranosidase: scrB.
- sn-Glycerol 3-phosphate <=> Glycerol. sn-Glycerol 3-phosphate + H2O <=> Glycerol + Orthophosphate (R00841, EC 3.1.3.21). Catalysed by glycerol-1-phosphatase: nagD (Cp267_1002).
- sn-Glycerol 3-phosphate <=> Glycerone phosphate. sn-Glycerol 3-phosphate + NAD+ <=> Glycerone phosphate + NADH + H+ (R00842, EC 1.1.1.94). Catalysed by glycerol-3-phosphate dehydrogenase (NAD(P)+): gpsA (Cp267_0952).
- sn-Glycerol 3-phosphate <=> Glycerone phosphate. sn-Glycerol 3-phosphate + NADP+ <=> Glycerone phosphate + NADPH + H+ (R00844, EC 1.1.1.94). Catalysed by glycerol-3-phosphate dehydrogenase (NAD(P)+): gpsA.
- sn-Glycerol 3-phosphate <=> Glycerol. ATP + Glycerol <=> ADP + sn-Glycerol 3-phosphate (R00847, EC 2.7.1.30). Catalysed by glycerol kinase: glpK (Cp267_0103).
- sn-Glycerol 3-phosphate <=> Glycerone phosphate. sn-Glycerol 3-phosphate + FAD <=> Glycerone phosphate + FADH2 (R00848, EC 1.1.5.3). Catalysed by glycerol-3-phosphate dehydrogenase: glpD (Cp267_1938).
- N-Acetyl-D-glucosamine 6-phosphate <=> D-Glucosamine 6-phosphate. N-Acetyl-D-glucosamine 6-phosphate + H2O <=> D-Glucosamine 6-phosphate + Acetate (R02059, EC 3.5.1.25). Catalysed by N-acetylglucosamine-6-phosphate deacetylase: nagA1 (Cp267_2137).
- N-Acetyl-D-glucosamine 6-phosphate <=> N-Acetyl-D-mannosamine 6-phosphate (R02087, EC 5.1.3.9). Catalysed by N-acylglucosamine-6-phosphate 2-epimerase: nanE (Cp267_2138).
- CDP-diacylglycerol <=> Phosphatidylglycerophosphate. CDP-diacylglycerol + sn-Glycerol 3-phosphate <=> CMP + Phosphatidylglycerophosphate (R01801, EC 2.7.8.5). Catalysed by CDP-diacylglycerol---glycerol-3-phosphate 3-phosphatidyltransferase: pgsA1 (Cp267_1315).
- Cardiolipin <=> Phosphatidylglycerol. 2 Phosphatidylglycerol <=> Cardiolipin + Glycerol (R07390, EC 2.7.8.-). Catalysed by cardiolipin synthase A/B: cls (Cp267_1896).
- D-Glucose 6-phosphate <=> D-Glucose. ATP + D-Glucose <=> ADP + D-Glucose 6-phosphate (R00299, EC 2.7.1.2). Catalysed by glucokinase: glk, nanK.
- D-Glucose 6-phosphate <=> D-Fructose 6-phosphate (R00771, EC 5.3.1.9). Catalysed by glucose-6-phosphate isomerase: pgi.
- D-Glucose 6-phosphate <=> 1D-myo-Inositol 3-phosphate (R07324, EC 5.5.1.4). Catalysed by myo-inositol-1-phosphate synthase: ino1 (Cp267_0075).
- Cys-Gly <=> Glycine + L-Cysteine. Cys-Gly + H2O <=> L-Cysteine + Glycine (R00899, EC 3.4.11.1, 3.4.11.2). Catalysed by leucyl aminopeptidase: pepB (Cp267_1493); aminopeptidase N: pepN (Cp267_1673).
- R-S-Cysteinylglycine <=> S-Substituted L-cysteine. R-S-Cysteinylglycine + H2O <=> S-Substituted L-cysteine + Glycine (R04951, EC 3.4.11.1, 3.4.11.2). Catalysed by leucyl aminopeptidase: pepB; aminopeptidase N: pepN.
- Glutathione disulfide <=> Glutathione. Hydrogen peroxide + 2 Glutathione <=> Glutathione disulfide + 2 H2O (R00274, EC 1.11.1.9). Catalysed by glutathione peroxidase: Cp267_1800.
- Nitroalkane <=> Nitrite. Ethylnitronate + Oxygen + Reduced FMN <=> Acetaldehyde + Nitrite + FMN + H2O (R00025, EC 1.13.12.16). Catalysed by nitronate monooxygenase: yrpB (Cp267_0732).
- Peptide <=> L-Proline. Peptide + H2O <=> L-Proline + Peptide (R00135, EC 3.4.11.5). Catalysed by proline iminopeptidase: pip (Cp267_0728).
- L-Asparagine <=> L-Aspartate. L-Asparagine + H2O <=> L-Aspartate + Ammonia (R00485, EC 3.5.1.1). Catalysed by L-asparaginase: ansA (Cp267_0383), ansA (Cp267_1438).
- L-Asparagine <=> L-Aspartate. ATP + L-Aspartate + L-Glutamine + H2O <=> AMP + Diphosphate + L-Asparagine + L-Glutamate (R00578, EC 6.3.5.4). Catalysed by asparagine synthase (glutamine-hydrolysing): asnB (Cp267_1486).
- ITP <=> IMP. ITP + H2O <=> IMP + Diphosphate (R00720, EC 3.6.1.66). Catalysed by XTP/dITP diphosphohydrolase: Cp267_1721.
- ITP <=> IDP. ATP + IDP <=> ADP + ITP (R00722, EC 2.7.4.6). Catalysed by nucleoside-diphosphate kinase: ndk.
- Ethanol <=> Acetaldehyde. Ethanol + NAD+ <=> Acetaldehyde + NADH + H+ (R00754, EC 1.1.1.1). Catalysed by alcohol dehydrogenase, propanol-preferring: adhA.
- Dolichyl phosphate D-mannose <=> GDP-mannose + Dolichyl phosphate. GDP-mannose + Dolichyl phosphate <=> GDP + Dolichyl phosphate D-mannose (R01009, EC 2.4.1.83). Catalysed by dolichol-phosphate mannosyltransferase: ppm1 (Cp267_1064).
- D-Ribose <=> D-Ribose 5-phosphate. ATP + D-Ribose <=> ADP + D-Ribose 5-phosphate (R01051, EC 2.7.1.15). Catalysed by ribokinase: rbsK (Cp267_0504).
- O-Acetyl-L-homoserine <=> L-Homocysteine. O-Acetyl-L-homoserine + Hydrogen sulfide <=> L-Homocysteine + Acetate (R01287, EC 2.5.1.49). Catalysed by O-acetylhomoserine (thiol)-lyase: metB.
- Cob(I)alamin <=> Cobamide coenzyme. ATP + Cob(I)alamin <=> Triphosphate + Cobamide coenzyme (R01492, EC 2.5.1.17). Catalysed by cob(I)alamin adenosyltransferase: yvqK; cob(I)alamin adenosyltransferase: cobO.
- Deoxycytidine <=> dCMP. dCMP + H2O <=> Deoxycytidine + Orthophosphate (R01664, EC 3.1.3.5). Catalysed by 5'-nucleotidase: Cp267_1565.
- (R)-S-Lactoylglutathione <=> (R)-Lactate. (R)-S-Lactoylglutathione + H2O <=> Glutathione + (R)-Lactate (R01736, EC 3.1.2.6). Catalysed by hydroxyacylglutathione hydrolase: gloB1 (Cp267_1216).
- O-Acetyl-L-homoserine <=> L-Homocysteine. O-Acetyl-L-homoserine + Thiosulfate + Thioredoxin + H+ <=> L-Homocysteine + Sulfite + Thioredoxin disulfide + Acetate (R02026). Catalysed by O-acetylhomoserine (thiol)-lyase: metB.
- Nicotinamide-beta-riboside <=> Nicotinamide. Nicotinamide-beta-riboside + Orthophosphate <=> Nicotinamide + alpha-D-Ribose 1-phosphate (R02294, EC 2.4.2.1). Catalysed by purine-nucleoside phosphorylase: deoD.
- Nicotinamide-beta-riboside <=> Nicotinamide D-ribonucleotide. Nicotinamide D-ribonucleotide + H2O <=> Nicotinamide-beta-riboside + Orthophosphate (R02323, EC 3.1.3.5). Catalysed by 5'-nucleotidase: Cp267_1565.
- Nicotinamide D-ribonucleotide <=> NAD+. NAD+ + H2O <=> AMP + Nicotinamide D-ribonucleotide (R00103, EC 3.6.1.22). Catalysed by NAD+ diphosphatase: nudC.
- Nicotinamide D-ribonucleotide <=> NAD+. ATP + Nicotinamide D-ribonucleotide <=> Diphosphate + NAD+ (R00137, EC 2.7.7.18). Catalysed by nicotinate-nucleotide adenylyltransferase: nadD.
- Nicotinamide D-ribonucleotide <=> Nicotinate D-ribonucleotide. Nicotinamide D-ribonucleotide + H2O <=> Nicotinate D-ribonucleotide + Ammonia (R02322, EC 3.5.1.42). Catalysed by nicotinamide-nucleotide amidase: cinA (Cp267_1314).
- Deoxycytidine <=> Deoxyuridine. Deoxycytidine + H2O <=> Deoxyuridine + Ammonia (R02485, EC 3.5.4.5). Catalysed by cytidine deaminase: cdd.
- Deoxyuridine <=> dUMP. dUMP + H2O <=> Deoxyuridine + Orthophosphate (R02102, EC 3.1.3.5). Catalysed by 5'-nucleotidase: Cp267_1565.
- Deoxyuridine <=> Uracil. Deoxyuridine + Orthophosphate <=> Uracil + 2-Deoxy-D-ribose 1-phosphate (R02484, EC 2.4.2.4, 2.4.2.1). Catalysed by thymidine phosphorylase: deoA; purine-nucleoside phosphorylase: deoD.
- beta-D-Fructose 6-phosphate <=> alpha-D-Glucose 6-phosphate. alpha-D-Glucose 6-phosphate <=> beta-D-Fructose 6-phosphate (R02740, EC 5.3.1.9). Catalysed by glucose-6-phosphate isomerase: pgi.
- 2-Deoxy-D-ribose 5-phosphate <=> D-Glyceraldehyde 3-phosphate. 2-Deoxy-D-ribose 5-phosphate <=> D-Glyceraldehyde 3-phosphate + Acetaldehyde (R01066, EC 4.1.2.4). Catalysed by deoxyribose-phosphate aldolase: deoC (Cp267_0171), deoC (Cp267_0262).
- 2-Deoxy-D-ribose 5-phosphate <=> Deoxyribose. 2-Deoxy-D-ribose 5-phosphate + ADP <=> Deoxyribose + ATP (R02750, EC 2.7.1.15). Catalysed by ribokinase: rbsK.
- UDP-N-acetylmuramoyl-L-alanine <=> UDP-N-acetylmuramoyl-L-alanyl-D-glutamate. ATP + UDP-N-acetylmuramoyl-L-alanine + D-Glutamate <=> ADP + Orthophosphate + UDP-N-acetylmuramoyl-L-alanyl-D-glutamate (R02783, EC 6.3.2.9). Catalysed by UDP-N-acetylmuramoylalanine--D-glutamate ligase: murD (Cp267_1453).
- UDP-N-acetylmuramoyl-L-alanyl-gamma-D-glutamyl-L-lysine <=> UDPMurNAc(oyl-L-Ala-D-gamma-Glu-L-Lys-D-Ala-D-Ala). ATP + UDP-N-acetylmuramoyl-L-alanyl-gamma-D-glutamyl-L-lysine + D-Alanyl-D-alanine <=> ADP + Orthophosphate + UDPMurNAc(oyl-L-Ala-D-gamma-Glu-L-Lys-D-Ala-D-Ala) (R04573, EC 6.3.2.10). Catalysed by UDP-N-acetylmuramoyl-tripeptide--D-alanyl-D-alanine ligase: murF.
- UDPMurNAc(oyl-L-Ala-D-gamma-Glu-L-Lys-D-Ala-D-Ala) <=> MurAc(oyl-L-Ala-D-gamma-Glu-L-Lys-D-Ala-D-Ala)-diphospho-undecaprenol. UDPMurNAc(oyl-L-Ala-D-gamma-Glu-L-Lys-D-Ala-D-Ala) + di-trans,poly-cis-Undecaprenyl phosphate <=> UMP + MurAc(oyl-L-Ala-D-gamma-Glu-L-Lys-D-Ala-D-Ala)-diphospho-undecaprenol (R05629, EC 2.7.8.13). Catalysed by phospho-N-acetylmuramoyl-pentapeptide-transferase: mraY.
- MurAc(oyl-L-Ala-D-gamma-Glu-L-Lys-D-Ala-D-Ala)-diphospho-undecaprenol <=> Undecaprenyl-diphospho-N-acetylmuramoyl-(N-acetylglucosamine)-L-alanyl-gamma-D-glutamyl-L-lysyl-D-alanyl-D-alanine. MurAc(oyl-L-Ala-D-gamma-Glu-L-Lys-D-Ala-D-Ala)-diphospho-undecaprenol + UDP-N-acetyl-alpha-D-glucosamine <=> Undecaprenyl-diphospho-N-acetylmuramoyl-(N-acetylglucosamine)-L-alanyl-gamma-D-glutamyl-L-lysyl-D-alanyl-D-alanine + UDP (R05662, EC 2.4.1.227). Catalysed by UDP-N-acetylglucosamine--N-acetylmuramyl-(pentapeptide) pyrophosphoryl-undecaprenol N-acetylglucosamine transferase: murG.
- Undecaprenyl-diphospho-N-acetylmuramoyl-(N-acetylglucosamine)-L-alanyl-gamma-D-glutamyl-L-lysyl-D-alanyl-D-alanine <=> Undecaprenyl-diphospho-N-acetylmuramoyl-(N-acetylglucosamine)-L-alanyl-D-isoglutaminyl-L-lysyl-D-alanyl-D-alanine. ATP + Undecaprenyl-diphospho-N-acetylmuramoyl-(N-acetylglucosamine)-L-alanyl-gamma-D-glutamyl-L-lysyl-D-alanyl-D-alanine + Ammonia <=> ADP + Orthophosphate + Undecaprenyl-diphospho-N-acetylmuramoyl-(N-acetylglucosamine)-L-alanyl-D-isoglutaminyl-L-lysyl-D-alanyl-D-alanine (R05030, EC 6.3.5.13). Catalysed by lipid II isoglutaminyl synthase (glutamine-hydrolysing): cobQ (Cp267_0163); lipid II isoglutaminyl synthase (glutamine-hydrolysing): murD (Cp267_0164).
- XTP <=> Xanthosine 5'-phosphate. XTP + H2O <=> Xanthosine 5'-phosphate + Diphosphate (R02720, EC 3.6.1.66). Catalysed by XTP/dITP diphosphohydrolase: Cp267_1721.
- Pantetheine <=> Pantetheine 4'-phosphate. ATP + Pantetheine <=> ADP + Pantetheine 4'-phosphate (R02971, EC 2.7.1.33). Catalysed by type I pantothenate kinase: coaA.
- 3-Mercaptolactate <=> Mercaptopyruvate. 3-Mercaptolactate + NAD+ <=> Mercaptopyruvate + NADH + H+ (R03104, EC 1.1.1.27). Catalysed by L-lactate dehydrogenase: ldh.
- UDP-N-acetylmuramoyl-L-alanine <=> UDP-N-acetylmuramate. ATP + UDP-N-acetylmuramate + L-Alanine <=> ADP + Orthophosphate + UDP-N-acetylmuramoyl-L-alanine (R03193, EC 6.3.2.8). Catalysed by UDP-N-acetylmuramate--alanine ligase: murC (Cp267_1449).
- Carbamate <=> Carbamoyl phosphate. ATP + Carbamate <=> ADP + Carbamoyl phosphate (R01395, EC 6.3.5.5). Catalysed by carbamoyl-phosphate synthase large subunit: carB; carbamoyl-phosphate synthase small subunit: carA.
- D-Allose 6-phosphate <=> D-Allulose 6-phosphate (R09030, EC 5.3.1.6). Catalysed by ribose 5-phosphate isomerase B: rpiB.
- L-Selenocysteine <=> L-Alanine + Hydrogen selenide. L-Selenocysteine + Reduced acceptor <=> Hydrogen selenide + L-Alanine + Acceptor (R03599, EC 4.4.1.16). Catalysed by cysteine desulfurase / selenocysteine lyase: csdA (Cp267_1139).
- Glutaminyl-tRNA <=> L-Glutamyl-tRNA(Gln). Glutaminyl-tRNA + L-Glutamate + Orthophosphate + ADP <=> L-Glutamyl-tRNA(Gln) + L-Glutamine + ATP + H2O (R03905, EC 6.3.5.7). Catalysed by aspartyl-tRNA(Asn)/glutamyl-tRNA(Gln) amidotransferase subunit A: gatA (Cp267_0907); aspartyl-tRNA(Asn)/glutamyl-tRNA(Gln) amidotransferase subunit B: gatB (Cp267_0916); aspartyl-tRNA(Asn)/glutamyl-tRNA(Gln) amidotransferase subunit C: gatC (Cp267_0906).
- GM3 <=> Lactosylceramide. Lactosylceramide + N-Acetylneuraminate <=> GM3 + H2O (R03491, EC 3.2.1.18). Catalysed by sialidase-1: nanH.
- Selenohomocysteine <=> L-Selenomethionine. Selenohomocysteine + 5-Methyltetrahydropteroyltri-L-glutamate <=> L-Selenomethionine + Tetrahydropteroyltri-L-glutamate (R09365, EC 2.1.1.13). Catalysed by 5-methyltetrahydrofolate--homocysteine methyltransferase: metH.
- L-Selenomethionine <=> Selenomethionyl-tRNA(Met). ATP + L-Selenomethionine + tRNA(Met) <=> AMP + Diphosphate + Selenomethionyl-tRNA(Met) (R04773, EC 6.1.1.10). Catalysed by methionyl-tRNA synthetase: metG (Cp267_0709).
- trans-3-Chloroallyl aldehyde <=> trans-3-Chloro-2-propene-1-ol. trans-3-Chloro-2-propene-1-ol + NAD+ <=> trans-3-Chloroallyl aldehyde + NADH + H+ (R05233, EC 1.1.1.1). Catalysed by alcohol dehydrogenase, propanol-preferring: adhA.
- cis-3-Chloroallyl aldehyde <=> cis-3-Chloro-2-propene-1-ol. cis-3-Chloro-2-propene-1-ol + NAD+ <=> cis-3-Chloroallyl aldehyde + NADH + H+ (R05234, EC 1.1.1.1). Catalysed by alcohol dehydrogenase, propanol-preferring: adhA.
- Cobalt-precorrin 3 <=> Cobalt-precorrin 4. Cobalt-precorrin 3 + S-Adenosyl-L-methionine <=> Cobalt-precorrin 4 + S-Adenosyl-L-homocysteine (R05809, EC 2.1.1.131). Catalysed by precorrin-2 C20-methyltransferase / precorrin-3B C17-methyltransferase: cobJ.
- (S)-2-Aminobutanoate <=> 2-Oxobutanoate. (S)-2-Aminobutanoate + 2-Oxoglutarate <=> 2-Oxobutanoate + L-Glutamate (R10991, EC 2.6.1.42). Catalysed by branched-chain amino acid aminotransferase: ilvE.
- Triacylated phosphatidyl-myo-inositol tetramannoside <=> Triacylated phosphatidyl-myo-inositol pentamannoside. beta-D-Mannosylphosphodecaprenol + Triacylated phosphatidyl-myo-inositol tetramannoside <=> Decaprenol phosphate + Triacylated phosphatidyl-myo-inositol pentamannoside (R11997, EC 2.4.1.-). Catalysed by alpha-1,2-mannosyltransferase: Cp267_1889.

[Other genes on the map]
- atpB (Cp267_0878): ATP synthase subunit a [K02108]
- atpF (Cp267_0880): ATP synthase subunit [K02109]
- atpE (Cp267_0879): ATP synthase subunit [K02110]
- atpA (Cp267_0882): ATP synthase subunit alpha [K02111; EC 7.1.2.2, 7.2.2.1]
- atpD (Cp267_0884): ATP synthase subunit beta [K02112; EC 7.1.2.2, 7.2.2.1]
- atpH (Cp267_0881): ATP synthase subunit delta [K02113]
- atpC (Cp267_0885): ATP synthase subunit epsilon [K02114]
- atpG (Cp267_0883): ATP synthase subunit gamma [K02115]
- ctaD (Cp267_1736): Cytochrome [K02274; EC 7.1.1.9]
- ctaC (Cp267_1485): Cytochrome c oxidase subunit II [K02275; EC 7.1.1.9]
- ctaE (Cp267_1483): Cytochrome c oxidase subunit III [K02276; EC 7.1.1.9]
- nagB (Cp267_2136): Glucosamine-6-phosphate isomerase [K02564; EC 3.5.99.6]
- ftsI (Cp267_1457): Penicillin-binding protein [K03587; EC 3.4.16.4]
- ndh (Cp267_1057): NADH dehydrogenase [K03885; EC 1.6.5.9]
- qcrC (Cp267_1482): Ubiquinol-cytochrome [K03889; EC 7.1.1.8]
- qcrA (Cp267_1481): Ubiquinol-cytochrome c reductase iron-sulfur subunit [K03890; EC 7.1.1.8]
- qcrB (Cp267_1480): Ubiquinol-cytochrome [K03891; EC 7.1.1.8]
- pbpA (Cp267_0040): Penicillin-binding protein [K05364]
- dacA (Cp267_0484): D-alanyl-D-alanine carboxypeptidase dacA [K07258; EC 3.4.16.4]
- pbp4 (Cp267_1865): D-alanyl-D-alanine carboxypeptidase [K07259; EC 3.4.16.4, 3.4.21.-]
- ppsA (Cp267_2025): Phthiocerol synthesis polyketide synthase type I PpsA [K12437]
- aftA (Cp267_0111): Arabinofuranosyl transferase [K13686; EC 2.4.2.46]
- Cp267_2032: Hypothetical protein [K13687; EC 2.4.2.-]
- desA3 (Cp267_0548): Stearoyl-CoA 9-desaturase [K22769; EC 1.14.19.-]
- Cp267_0547: Stearoyl-CoA 9-desaturase electron transfer partner [K22770]
- ctaF (Cp267_1484): Cytochrome c oxidase polypeptide 4 [K27109; EC 7.1.1.9]
- lytR (Cp267_0521): Transcriptional regulator lytR [K27775]

The pathway described above: Metabolic pathways - Corynebacterium pseudotuberculosis 267
KEGG pathway cor01100

[Modules complete in this genome]
- Serine biosynthesis, glycerate-3P => serine (M00020)
- Cysteine biosynthesis, serine => cysteine (M00021)
- Shikimate pathway, phosphoenolpyruvate + erythrose-4P => chorismate (M00022)
- Tryptophan biosynthesis, chorismate => tryptophan (M00023)
- C10-C20 isoprenoid biosynthesis, bacteria (M00364)
- C10-C20 isoprenoid biosynthesis, archaea (M00365)
- Histidine biosynthesis, PRPP => histidine (M00026)
- Ornithine biosynthesis, glutamate => ornithine (M00028)
- De novo purine biosynthesis, PRPP + glutamine => IMP (M00048)
- Adenine ribonucleotide biosynthesis, IMP => ADP,ATP (M00049)
- Guanine ribonucleotide biosynthesis, IMP => GDP,GTP (M00050)
- Deoxyribonucleotide biosynthesis, ADP/GDP/CDP/UDP => dATP/dGTP/dCTP/dUTP (M00053)
- beta-Oxidation, acyl-CoA synthesis (M00086)
- C1-unit interconversion, prokaryotes (M00140)
- Citrate cycle, first carbon oxidation, oxaloacetate => 2-oxoglutarate (M00010)
- Citrate cycle, second carbon oxidation, 2-oxoglutarate => oxaloacetate (M00011)
- Glycolysis, core module involving three-carbon compounds (M00002)
- Gluconeogenesis, oxaloacetate => fructose-6P (M00003)
- Pentose phosphate pathway (Pentose phosphate cycle) (M00004)
- PRPP biosynthesis, ribose-5P => PRPP (M00005)
- Pentose phosphate pathway, oxidative phase, glucose-6P => ribulose-5P (M00006)
- Glycolysis (Embden-Meyerhof pathway), glucose => pyruvate (M00001)
- Pentose phosphate pathway, non-oxidative phase, fructose-6P => ribose-5P (M00007)
- Citrate cycle (TCA cycle, Krebs cycle) (M00009)
- Lysine biosynthesis, succinyl-DAP pathway, aspartate => lysine (M00016)
- Threonine biosynthesis, aspartate => homoserine => threonine (M00018)
- Coenzyme A biosynthesis, pantothenate => CoA (M00120)
- Cobalamin biosynthesis, cobyrinate a,c-diamide => cobalamin (M00122)
- Biotin biosynthesis, pimeloyl-ACP/CoA => biotin (M00123)
- C5 isoprenoid biosynthesis, non-mevalonate pathway (M00096)
- Propanoyl-CoA metabolism, propanoyl-CoA => succinyl-CoA (M00741)
- Cytochrome bc1 complex respiratory unit (M00151)
- Cytochrome c oxidase, prokaryotes (M00155)
- UDP-Glc biosynthesis, Glc => UDP-Glc (M00549)
- Betaine biosynthesis, choline => betaine (M00555)
- Glycine cleavage system (M00621)
- Galactose degradation, Leloir pathway, galactose => alpha-D-glucose-1P (M00632)
- UDP-Gal biosynthesis, Gal => UDP-Gal (M00554)
- F-type ATPase, prokaryotes and chloroplasts (M00157)
- Biotin biosynthesis, BioW pathway, pimelate => pimeloyl-CoA => biotin (M00577)
- Phosphate acetyltransferase-acetate kinase pathway, acetyl-CoA => acetate (M00579)
- Leucine biosynthesis, 2-oxoisovalerate => 2-oxoisocaproate (M00432)
- Fatty acid biosynthesis, elongation (M00083)
- CAM (Crassulacean acid metabolism), dark (M00168)
- Pyruvate oxidation, pyruvate => acetyl-CoA (M00307)
- Arginine biosynthesis, ornithine => arginine (M00844)
- Glycogen degradation, glycogen => glucose-6P (M00855)
- dTDP-L-Rha biosynthesis, Glc-1P => dTDP-L-Rha (M00793)
- Lipoic acid biosynthesis, plants and bacteria, octanoyl-ACP => dihydrolipoyl-E2/H (M00881)
- Pyrimidine deoxyribonucleotide biosynthesis, UDP => dTTP (M00938)
- Heme biosynthesis, bacteria, glutamyl-tRNA => coproporphyrin III => heme (M00926)
- UDP-GlcNAc biosynthesis, prokaryotes, Fru-6P => UDP-GlcNAc (M00909)
- Pyridoxal phosphate biosynthesis, R5P + glyceraldehyde-3P + glutamine => pyridoxal-P (M00916)
- UDP-MurNAc biosynthesis, Fru-6P => UDP-MurNAc (M00995)
- Galactofuranan biosynthesis, decaprenyl phosphate + UDP-GlcNAc (+ dTDP-Rha/UDP-Galf) => GL-5 (M00888)
- Mycolic acid biosynthesis, meromycolic acid + alpha-carboxyacyl-CoA + trehalose => TMM => TDM/mAGP/GMM (M00887)
- UDP-Galf biosynthesis, UDP-Glc => UDP-Galf (M01004)
- GDP-Man biosynthesis, Fru-6P => GDP-Man (M01000)

[Related pathways]
- Glycolysis / Gluconeogenesis; Citrate cycle (TCA cycle); Pentose phosphate pathway; Pentose and glucuronate interconversions; Fructose and mannose metabolism; Galactose metabolism; Ascorbate and aldarate metabolism; Fatty acid biosynthesis; Fatty acid degradation; Ubiquinone and other terpenoid-quinone biosynthesis; Oxidative phosphorylation; Arginine biosynthesis; Purine metabolism; Pyrimidine metabolism; Alanine, aspartate and glutamate metabolism; Glycine, serine and threonine metabolism; Monobactam biosynthesis; Cysteine and methionine metabolism; Valine, leucine and isoleucine degradation; Valine, leucine and isoleucine biosynthesis; Lysine biosynthesis; Lysine degradation; Arginine and proline metabolism; Histidine metabolism; Tyrosine metabolism; Tryptophan metabolism; Phenylalanine, tyrosine and tryptophan biosynthesis; Novobiocin biosynthesis; Taurine and hypotaurine metabolism; Selenocompound metabolism; Cyanoamino acid metabolism; D-Amino acid metabolism; Glutathione metabolism; Starch and sucrose metabolism; Other glycan degradation; Other types of O-glycan biosynthesis; Mannose type O-glycan biosynthesis; Amino sugar and nucleotide sugar metabolism; Streptomycin biosynthesis; Polyketide sugar unit biosynthesis; Acarbose and validamycin biosynthesis; O-Antigen nucleotide sugar biosynthesis; O-Antigen repeat unit biosynthesis; Exopolysaccharide biosynthesis; Peptidoglycan biosynthesis; Teichoic acid biosynthesis; Glycerolipid metabolism; Inositol phosphate metabolism; Glycerophospholipid metabolism; Sphingolipid metabolism; Pyruvate metabolism; Chloroalkane and chloroalkene degradation; Naphthalene degradation; Glyoxylate and dicarboxylate metabolism; Nitrotoluene degradation; Propanoate metabolism; Butanoate metabolism; C5-Branched dibasic acid metabolism; One carbon pool by folate; Methane metabolism; Carbon fixation by Calvin cycle; Other carbon fixation pathways; Thiamine metabolism; Riboflavin metabolism; Vitamin B6 metabolism; Nicotinate and nicotinamide metabolism; Pantothenate and CoA biosynthesis; Biotin metabolism; Lipoic acid metabolism; Folate biosynthesis; Porphyrin metabolism; Terpenoid backbone biosynthesis; Carotenoid biosynthesis; Nitrogen metabolism; Sulfur metabolism; Biosynthesis of unsaturated fatty acids
